# Naphthalene degradation - Escherichia coli LY180
KEGG pathway ecol00626
Organism: Escherichia coli LY180 (Prokaryotes > Bacteria > Enterobacteria > Escherichia)
Genes are placed on KEGG's reference pathway by orthology. The organism may not use every step.
Class: Metabolism > Xenobiotics biodegradation and metabolism

Reactions
  1-Hydroxymethylnaphthalene => 1-Naphthaldehyde. 1-Hydroxymethylnaphthalene + NAD+ <=> 1-Naphthaldehyde + NADH + H+ (R06917, EC 1.1.1.1). Catalysed by S-(hydroxymethyl)glutathione dehydrogenase / alcohol dehydrogenase: LY180_02170; alcohol dehydrogenase, propanol-preferring: adhP (LY180_07665), adhP (LY180_21025); alcohol dehydrogenase: LY180_18465, LY180_21030.
  (2-Naphthyl)methanol => 2-Naphthaldehyde. (2-Naphthyl)methanol + NAD+ <=> 2-Naphthaldehyde + NADH + H+ (R06927, EC 1.1.1.1). Catalysed by S-(hydroxymethyl)glutathione dehydrogenase / alcohol dehydrogenase: LY180_02170; alcohol dehydrogenase, propanol-preferring: adhP; alcohol dehydrogenase: LY180_18465, LY180_21030.
